One subsystem of kegg_model (ArnaudBelcour/kegg2bipartitegraph), a genome-scale metabolic model of an organism or community that the file does not name: 7 reactions and 9 genes.

1. D-galactonate hydro-lyase
   D-Galactonate => 2-Dehydro-3-deoxy-D-galactonate + H2O  (cytosol)
   Genes: K01684 or K05308

2. 2-dehydro-3-deoxy-D-galactonate D-glyceraldehyde-lyase (pyruvate-forming)
   2-Dehydro-3-deoxy-D-galactonate => Pyruvate + D-Glyceraldehyde  (cytosol)
   Genes: K11395 or K18127

3. D-glyceraldehyde:NADP+ oxidoreductase
   D-Glyceraldehyde + NADP+ + H2O => D-Glycerate + NADPH + H+  (cytosol)
   Genes: K18128

4. glyceraldehyde ferredoxin oxidoreductase
   D-Glyceraldehyde + H2O + Oxidized ferredoxin => D-Glycerate + H+ + Reduced ferredoxin  (cytosol)
   Genes: K03738

5. D-glyceraldehyde:acceptor oxidoreductase (FAD-containing)
   D-Glyceraldehyde + H2O + Acceptor => D-Glycerate + Reduced acceptor  (cytosol)
   Genes: K18020 or K18021 or K18022

6. D-gluconate hydro-lyase (2-dehydro-3-deoxy-D-gluconate-forming)
   D-Gluconic acid => 2-Dehydro-3-deoxy-D-gluconate + H2O  (cytosol)
   Genes: K05308

7. 2-dehydro-3-deoxy-D-gluconate D-glyceraldehyde-lyase (pyruvate-forming)
   2-Dehydro-3-deoxy-D-gluconate => D-Glyceraldehyde + Pyruvate  (cytosol)
   Genes: K11395 or K18127

Subsystem: Non-phosphorylative Entner-Doudoroff pathway, gluconate/galactonate => glycerate